# Galactose metabolism - Bifidobacterium breve JCM 7019
KEGG pathway bbrc00052
Organism: Bifidobacterium breve JCM 7019 (Prokaryotes > Bacteria > Actinomycetota > Bifidobacterium)
Genes are placed on KEGG's reference pathway by orthology. The organism may not use every step.
Class: Metabolism > Carbohydrate metabolism

[Galactose degradation, Leloir pathway, galactose => alpha-D-glucose-1P (module M00632, complete in this genome)]
(1) D-Galactose <=> alpha-D-Galactose (R10619, EC 5.1.3.3). Catalysed by aldose 1-epimerase: B7019_1418, B7019_1419.
(2) alpha-D-Galactose => alpha-D-Galactose 1-phosphate. ATP + alpha-D-Galactose <=> ADP + alpha-D-Galactose 1-phosphate (R01092, EC 2.7.1.6). Catalysed by galactokinase: B7019_0445.
(3) alpha-D-Galactose 1-phosphate + UDP-glucose <=> UDP-alpha-D-galactose + D-Glucose 1-phosphate. UDP-glucose + alpha-D-Galactose 1-phosphate <=> D-Glucose 1-phosphate + UDP-alpha-D-galactose (R00955, EC 2.7.7.12). Catalysed by UDPglucose--hexose-1-phosphate uridylyltransferase: B7019_0444, B7019_2075.
(4) UDP-alpha-D-galactose <=> UDP-glucose. UDP-glucose <=> UDP-alpha-D-galactose (R00291, EC 5.1.3.2). Catalysed by UDP-glucose 4-epimerase: B7019_1754.

[Further reactions]
* UDP-alpha-D-galactose <=> UDP-alpha-D-galactofuranose (R00505, EC 5.4.99.9). Catalysed by UDP-galactopyranose mutase: B7019_1956.
* Lactose => alpha-D-Glucose + D-Galactose. Lactose + H2O <=> alpha-D-Glucose + D-Galactose (R01678, EC 3.2.1.23). Catalysed by beta-galactosidase: B7019_0010, B7019_1720.
* alpha-D-Glucose <=> alpha-D-Glucose 6-phosphate. ATP + alpha-D-Glucose <=> ADP + alpha-D-Glucose 6-phosphate (R01786, EC 2.7.1.2). Catalysed by glucokinase: B7019_0153, B7019_0814, B7019_1432, B7019_1684.
* Galactan => D-Galactose. Galactan + H2O <=> D-Galactose + Galactan (R01105, EC 3.2.1.23). Catalysed by beta-galactosidase: B7019_0010, B7019_1720; beta-galactosidase: B7019_0383, B7019_0489, B7019_2021.
* alpha-D-Galactosyl-(1->3)-1D-myo-inositol <=> D-Galactose + myo-Inositol. alpha-D-Galactosyl-(1->3)-1D-myo-inositol + H2O <=> myo-Inositol + D-Galactose (R01194, EC 3.2.1.22). Catalysed by alpha-galactosidase: B7019_0275, B7019_2060.
* Raffinose => Sucrose. Raffinose + H2O <=> D-Galactose + Sucrose (R01103, EC 3.2.1.22). Catalysed by alpha-galactosidase: B7019_0275, B7019_2060.
* Sucrose => D-Glucose + D-Fructose. Sucrose + H2O <=> D-Fructose + D-Glucose (R00801, EC 3.2.1.10, 3.2.1.20, 3.2.1.26). Catalysed by oligo-1,6-glucosidase: B7019_0519, B7019_2046; alpha-glucosidase: B7019_0107, B7019_2048; beta-fructofuranosidase: B7019_1512.
* Raffinose => Melibiose. Raffinose + H2O <=> Melibiose + D-Fructose (R02410, EC 3.2.1.26). Catalysed by beta-fructofuranosidase: B7019_1512.
* Melibiose => D-Galactose + D-Glucose. Melibiose + H2O <=> D-Galactose + D-Glucose (R01101, EC 3.2.1.22). Catalysed by alpha-galactosidase: B7019_0275, B7019_2060.
* Stachyose => D-Galactose + Raffinose. Stachyose + H2O <=> Raffinose + D-Galactose (R03634, EC 3.2.1.22). Catalysed by alpha-galactosidase: B7019_0275, B7019_2060.
* Stachyose => D-Gal alpha 1->6D-Gal alpha 1->6D-Glucose. Stachyose + H2O <=> D-Gal alpha 1->6D-Gal alpha 1->6D-Glucose + D-Fructose (R03635, EC 3.2.1.26). Catalysed by beta-fructofuranosidase: B7019_1512.
* D-Gal alpha 1->6D-Gal alpha 1->6D-Glucose => Melibiose + D-Galactose. D-Gal alpha 1->6D-Gal alpha 1->6D-Glucose + H2O <=> D-Galactose + Melibiose (R05549, EC 3.2.1.22). Catalysed by alpha-galactosidase: B7019_0275, B7019_2060.
* D-Glucose 1-phosphate <=> UDP-glucose. UTP + D-Glucose 1-phosphate <=> Diphosphate + UDP-glucose (R00289, EC 2.7.7.9). Catalysed by UTP--glucose-1-phosphate uridylyltransferase: B7019_1101.
* D-Glucose 1-phosphate <=> alpha-D-Glucose 6-phosphate (R00959, EC 5.4.2.2). Catalysed by phosphoglucomutase: B7019_1764.
* 3-beta-D-Galactosyl-sn-glycerol <=> Glycerol + D-Galactose. 3-beta-D-Galactosyl-sn-glycerol + H2O <=> D-Galactose + Glycerol (R01104, EC 3.2.1.22). Catalysed by alpha-galactosidase: B7019_0275, B7019_2060.
* Epimelibiose <=> D-Mannose + D-Galactose. Epimelibiose + H2O <=> D-Mannose + D-Galactose (R01329, EC 3.2.1.22). Catalysed by alpha-galactosidase: B7019_0275, B7019_2060.
* Melibiitol <=> D-Sorbitol + D-Galactose. Melibiitol + H2O <=> D-Sorbitol + D-Galactose (R02926, EC 3.2.1.22). Catalysed by alpha-galactosidase: B7019_0275, B7019_2060.

[Modules complete in this genome]
* Galactose degradation, Leloir pathway, galactose => alpha-D-glucose-1P (M00632)
* UDP-Gal biosynthesis, Gal => UDP-Gal (M00554)
* UDP-Galf biosynthesis, UDP-Glc => UDP-Galf (M01004)
